Reactions with no subsystem in Bacillus sp B jedd
Subsystem of AGORA2 Bacillus sp B jedd, a genome-scale metabolic model of Bacillus sp B jedd, version 2.01. It holds 18 reactions and 56 genes.

1. ATP synthase (four protons for one ATP) (ATPS4r), EC 3.6.3.14
   ADP [cytosol] + 4 H+ [extracellular space] + phosphate [cytosol] ⇌ ATP [cytosol] + H2O [cytosol] + 3 H+ [cytosol]
   Genes: (BN1002_RS19725 and (BN1002_RS19760 or BN1002_RS19755) and BN1002_RS19720 and BN1002_RS19730 and BN1002_RS19715 and BN1002_RS19735) or BN1002_RS19740 or (BN1002_RS19750 or BN1002_RS22320) or BN1002_RS19745

2. formate dehydrogenase (quinone-8: 2 protons) (FDH2), EC 1.1.5.6
   Formate [cytosol] + 3 H+ [cytosol] + Ubiquinone-8 [cytosol] → CO2 [cytosol] + 2 H+ [extracellular space] + Ubiquinol-8 [cytosol]
   Genes: BN1002_RS20145 and BN1002_RS20135 and BN1002_RS20140

3. hydrogenase (ubiquinone-8: 2 protons) (HYD1), EC 1.12.99.6
   Hydrogen [cytosol] + 2 H+ [cytosol] + Ubiquinone-8 [cytosol] → 2 H+ [extracellular space] + Ubiquinol-8 [cytosol]
   Genes: BN1002_RS11610 and (BN1002_RS04760 or BN1002_RS07195 or BN1002_RS15215)

4. NADH dehydrogenase (ubiquinone-8 ) (NADH5), EC 1.6.5.3
   H+ + NADH + Ubiquinone-8 → NAD+ + Ubiquinol-8  (cytosol)
   Genes: (BN1002_RS06740 or BN1002_RS15920 or BN1002_RS15900 or BN1002_RS05145 or BN1002_RS08865) or BN1002_RS09495 or BN1002_RS17170

5. NADH dehydrogenase (ubiquinone-8 & 3.5 protons) (NADH6), EC 1.6.5.3
   4.5 H+ [cytosol] + NADH [cytosol] + Ubiquinone-8 [cytosol] → 3.5 H+ [extracellular space] + NAD+ [cytosol] + Ubiquinol-8 [cytosol]
   Genes: BN1002_RS19655 and BN1002_RS19690 and BN1002_RS19675 and BN1002_RS19660 and BN1002_RS19670 and BN1002_RS19680 and BN1002_RS19645 and BN1002_RS19695 and BN1002_RS19685 and BN1002_RS19650 and BN1002_RS19665

6. Nitrate reductase (Ubiquinol-8) (NO3R1), EC 1.7.99.4
   2 H+ [cytosol] + Nitrate [cytosol] + Ubiquinol-8 [cytosol] → H2O [cytosol] + 2 H+ [extracellular space] + Nitrite [cytosol] + Ubiquinone-8 [cytosol]
   Genes: BN1002_RS01860

7. nitrite Reductase (NADH) (NTRIR2x), EC 1.7.1.15
   5 H+ + 3 NADH + Nitrite → 2 H2O + 3 NAD+ + Ammonium  (cytosol)
   Genes: BN1002_RS06025 and BN1002_RS01860 and BN1002_RS06020

8. Nitrite reductase (NADP) (NTRIR2y), EC 1.7.1.4
   5 H+ + 3 NADPH + Nitrite → 2 H2O + 3 NADP+ + Ammonium  (cytosol)
   Genes: BN1002_RS06020 or BN1002_RS06025

9. Cytochrome c nitrite reductase (NTRIR5), EC 1.7.2.2
   6 Ferricytochrome c + 2 H2O + Ammonium ⇌ 6 Ferrocytochrome C + 8 H+ + Nitrite  (cytosol)
   Genes: BN1002_RS15060

10. cytochrome-c oxidase (2 protons) (CYO1b), EC 1.9.3.1
   2 Ferrocytochrome C + 2 H+ + 0.5 O2 → 2 Ferricytochrome c + H2O  (cytosol)
   Genes: BN1002_RS07360 or BN1002_RS07365 or BN1002_RS07375 or BN1002_RS07370

11. Cytochrome-c reductase (menaquinol 7: 3 protons) (CYOR3), EC 1.10.2.2
   2 Ferricytochrome c [cytosol] + H+ [cytosol] + Menaquinol 7 [cytosol] ⇌ 2 Ferrocytochrome C [cytosol] + 3 H+ [extracellular space] + Menaquinone 7 [cytosol]
   Genes: BN1002_RS12045 and BN1002_RS12035 and BN1002_RS12040

12. Dimethyl sulfoxide reductase (Menaquinol 8) (DMSOR1), EC 1.8.5.3
   Dimethyl sulfoxide + Menaquinol 8 → Dimethyl sulfide + H2O + Menaquinone 8  (cytosol)
   Genes: BN1002_RS08665 or BN1002_RS06675 or (BN1002_RS06670 or BN1002_RS11385 or BN1002_RS06640) or (BN1002_RS08660 or BN1002_RS06645 or BN1002_RS11390 or BN1002_RS06665)

13. NADH dehydrogenase (menaquinone-8 & 0 protons) (NADH10), EC 1.6.5.3
   H+ + Menaquinone 8 + NADH → Menaquinol 8 + NAD+  (cytosol)
   Genes: BN1002_RS15920 or BN1002_RS06740 or BN1002_RS05145 or BN1002_RS15900 or BN1002_RS08865

14. Nitrate reductase (Menaquinol-8) (NO3R2), EC 1.7.99.4
   2 H+ [cytosol] + Menaquinol 8 [cytosol] + Nitrate [cytosol] → H2O [cytosol] + 2 H+ [extracellular space] + Menaquinone 8 [cytosol] + Nitrite [cytosol]
   Genes: BN1002_RS06020 or BN1002_RS01860

15. bio1
   0.0071953 10-Formyltetrahydrofolate + 0.0071953 2-Demethylmenaquinone 8 + 0.0071953 5-Methyltetrahydrofolate + 0.0071953 acyl carrier protein + 0.0030956 Peptidoglycan polymer (n subunits) + 0.0071953 Adenosylcobalamin + 0.26756 L-alanine + 0.0071953 S-Adenosyl-L-methionine + 0.1934 L-arginine + 0.14833 L-asparagine + 0.14833 L-aspartate + 41.2914 ATP + 0.0071953 Biotin + 0.0071953 calcium(2+) + 0.0071953 Chloride + 0.025117 cardiolipin (tetraoctadecanoyl, n-C18:0) + 0.0071953 CoA + 0.0071953 Co2+ + 0.026124 CTP + 0.0071953 Cu2+ + 0.056954 L-cysteine + 0.014835 dATP + 0.01204 dCTP + 0.01204 dGTP + DNA replication + 0.014835 dTTP + 0.0071953 FAD + 0.0071953 Fe2+ + 0.0071953 Fe3+ + 0.0071953 FMN + 0.261 L-glutamine + 0.261 L-glutamate + 0.40933 Glycine + 0.0030956 glycerol teichoic acid (n=45), linked, unsubstituted + 0.0030956 glycerol teichoic acid (n=45), linked, D-ala substituted + 0.0030956 glycerol teichoic acid (n=45), linked, glucose substituted + 0.0071953 Reduced glutathione + 0.042403 GTP + 41.257 H+ + 0.081948 L-histidine + 0.27043 L-isoleucine + 0.0071953 potassium + 0.34746 L-leucine + 0.3237 L-lysine + 0.1135 L-methionine + 0.0071953 magnesium + 0.0071953 Mn2+ + 0.0071953 Menaquinone 8 + 0.0071953 NAD+ + 0.0071953 NADP+ + 0.025117 phosphatidylethanolamine (dioctadecanoyl, n-C18:0) + 0.025117 Phosphatidylglycerol (dioctadecanoyl, n-C18:0) + 0.17619 L-phenylalanine + 0.0071953 Protoheme + 0.16103 L-proline + Protein biosynthesis + 0.0071953 Putrescine + 0.0071953 Pyridoxal 5-phosphate + 0.0071953 Ubiquinone-8 + 0.0071953 Riboflavin + RNA transcription + 0.21675 L-serine + 0.0071953 Siroheme + 0.0071953 sulfate + 0.0071953 Spermidine + 0.0030956 Stearoyllipoteichoic acid (n=24), linked, unsubstituted + 0.0030956 Stearoyllipoteichoic acid (n=24), linked, N-acetyl-D-glucosamine + 0.0030956 Stearoyllipoteichoic acid (n=24), linked, D-alanine substituted + 0.0030956 Stearoyllipoteichoic acid (n=24), linked, glucose substituted + 0.0030956 minor teichoic acid (acetylgalactosamine glucose phosphate, n=30) + 0.0071953 5,6,7,8-Tetrahydrofolate + 0.0071953 Thiamine diphosphate + 0.18684 L-threonine + 0.054496 L-tryptophan + 0.11104 L-tyrosine + 0.0071953 UDP-N-acetyl-alpha-D-glucosamine(2-) + 0.0030956 Undecaprenyl diphosphate + 0.001806 UDP-D-glucuronate + 0.028225 UTP + 0.30772 L-valine + 0.0071953 Zinc → 0.012382 Peptidoglycan polymer (n-1 subunits) + 41.257 ADP + 0.0071953 apoprotein + Produced biomass + 0.0071953 Cobinamide + 0.0071953 5,6-Dimethylbenzimidazole + 45.354 H2O + 41.2498 phosphate + 0.1849 Diphosphate  (cytosol)

16. Dimethyl sulfoxide reductase (Demethylmenaquinol 8) (DMSOR2), EC 1.8.5.3
   2-Demethylmenaquinol 8 + Dimethyl sulfoxide → 2-Demethylmenaquinone 8 + Dimethyl sulfide + H2O  (cytosol)
   Genes: BN1002_RS08665 or BN1002_RS06675 or (BN1002_RS06670 or BN1002_RS11385 or BN1002_RS06640) or (BN1002_RS11390 or BN1002_RS08660 or BN1002_RS06645 or BN1002_RS06665)

17. NADH dehydrogenase (demethylmenaquinone-8 & 0 protons) (NADH9), EC 1.6.5.3
   2-Demethylmenaquinone 8 + H+ + NADH → 2-Demethylmenaquinol 8 + NAD+  (cytosol)
   Genes: BN1002_RS15920 or BN1002_RS06740 or BN1002_RS15900 or BN1002_RS05145 or BN1002_RS08865

18. Trimethylamine N-oxide reductase (demethylmenaquinol 8) (TMAOR2), EC 1.6.6.9
   2-Demethylmenaquinol 8 + H+ + Trimethylamine N-oxide → 2-Demethylmenaquinone 8 + H2O + trimethylamine  (cytosol)
   Genes: BN1002_RS08665 or BN1002_RS06675 or (BN1002_RS06640 or BN1002_RS06670 or BN1002_RS11385) or (BN1002_RS11390 or BN1002_RS08660 or BN1002_RS06645 or BN1002_RS06665)